iCN718 strain model 470.2026: Histidine metabolism
Organism: Acinetobacter baumannii strain 470.2026
18 reactions and 25 genes.

1. ATP phosphoribosyltransferase, EC 2.4.2.17
   ATP C10H12N5O13P3 + 5-Phospho-alpha-D-ribose 1-diphosphate → Diphosphate + 1-(5-Phosphoribosyl)-ATP  (cytosol)
   Genes: ABAYE2593 or ABAYE3132

2. Phosphoribosyl-ATP pyrophosphatase, EC 3.6.1.31
   H2O + 1-(5-Phosphoribosyl)-ATP → H+ + Diphosphate + 1-(5-Phosphoribosyl)-AMP  (cytosol)
   Genes: ABAYE3428

3. Phosphoribosyl-AMP cyclohydrolase, EC 3.5.4.19
   H2O + 1-(5-Phosphoribosyl)-AMP → 1-(5-Phosphoribosyl)-5-[(5-phosphoribosylamino)methylideneamino]imidazole-4-carboxamide  (cytosol)
   Genes: ABAYE3428

4. 1-(5-phosphoribosyl)-5-[(5-phosphoribosylamino)methylideneamino)imidazole-4-carboxamide isomerase, EC 5.3.1.16
   1-(5-Phosphoribosyl)-5-[(5-phosphoribosylamino)methylideneamino]imidazole-4-carboxamide → 5-[(5-phospho-1-deoxyribulos-1-ylamino)methylideneamino]-1-(5-phosphoribosyl)imidazole-4-carboxamide  (cytosol)
   Genes: ABAYE0250

5. Imidazole-glycerol-3-phosphate synthase, EC 2.4.2.-, 4.1.3.-, 4.3.2.
   L-Glutamine + 5-[(5-phospho-1-deoxyribulos-1-ylamino)methylideneamino]-1-(5-phosphoribosyl)imidazole-4-carboxamide → 5-Amino-1-(5-Phospho-D-ribosyl)imidazole-4-carboxamide + D-erythro-1-(Imidazol-4-yl)glycerol 3-phosphate + L-Glutamate + H+  (cytosol)
   Genes: ABAYE0243 or ABAYE0253

6. Imidazoleglycerol-phosphate dehydratase, EC 4.2.1.19
   D-erythro-1-(Imidazol-4-yl)glycerol 3-phosphate → H2O + 3-(Imidazol-4-yl)-2-oxopropyl phosphate  (cytosol)
   Genes: ABAYE0254

7. Histidinol-phosphate transaminase, EC 2.6.1.9
   L-Glutamate + 3-(Imidazol-4-yl)-2-oxopropyl phosphate → 2-Oxoglutarate + L-Histidinol phosphate  (cytosol)
   Genes: ABAYE3130

8. Histidinol-phosphatase, EC 3.1.3.15
   H2O + L-Histidinol phosphate → L-Histidinol + Phosphate  (cytosol)

9. Histidinol dehydrogenase, EC 1.1.1.23
   H2O + L-Histidinol + 2 NAD+ → 3 H+ + L-Histidine + 2 NADH  (cytosol)
   Genes: ABAYE3131

10. HnRNP arginine N methyltransferase, EC 2.1.1.-
   S-Adenosyl-L-methionine + L-Histidine → N pai Methyl L histidine C7H11N3O2 + S-Adenosyl-L-homocysteine + H+  (cytosol)
   Genes: ABAYE0624 or ABAYE2481 or ABAYE2566 or ABAYE2771 or ABAYE2871

11. Histidyl-tRNA synthetase, EC 6.1.1.21
   ATP C10H12N5O13P3 + L-Histidine + TRNA(His) → AMP C10H12N5O7P + L-Histidyl-tRNA(His) + Diphosphate  (cytosol)
   Genes: ABAYE3262

12. Histidase r, EC 4.3.1.3
   L-Histidine → Ammonium + Urocanate  (cytosol)
   Genes: ABAYE0076

13. Urocanase, EC 4.2.1.49
   H2O + Urocanate → 4-Imidazolone-5-propanoate  (cytosol)
   Genes: ABAYE0075

14. Imidazolonepropionase, EC 3.5.2, 3.5.2.7
   4-Imidazolone-5-propanoate + H2O → N-Formimidoyl-L-glutamate + H+  (cytosol)
   Genes: ABAYE0078

15. Formimidoylglutamase, EC 3.5.3.8
   N-Formimidoyl-L-glutamate + H2O + H+ → Formamide + L-Glutamate  (cytosol)
   Genes: ABAYE0079

16. Histidine decarboxylase, EC 4.1.1.22, 4.1.1.28
   2 H+ + L-Histidine ⇌ CO2 + Histamine extracellular  (cytosol)
   Genes: ABAYE1098

17. Imidazole acetaldeyde dehydrogenase, EC 1.2.1.3
   H2O + Imidazole-4-acetaldehyde + NAD+ → 2 H+ + Imidazole-4-acetate + NADH  (cytosol)
   Genes: ABAYE1028 or ABAYE1460 or ABAYE2837

18. FBFMO
   2 Hydantoin-propionate ⇌ 2 Imidazole-4-acetate + O2  (cytosol)
   Genes: ABAYE0129 or ABAYE0435

Genes: ABAYE2593, ABAYE3132, ABAYE3428, ABAYE0250, ABAYE0243, ABAYE0253, ABAYE0254, ABAYE3130, ABAYE3131, ABAYE0624, ABAYE2481, ABAYE2566, ABAYE2771, ABAYE2871, ABAYE3262, ABAYE0076, ABAYE0075, ABAYE0078, ABAYE0079, ABAYE1028, ABAYE1460, ABAYE2837, ABAYE1098, ABAYE0129, ABAYE0435